Pathway: Metabolic pathways - Mycobacterium sp. JLS (part 4 of 10)
KEGG pathway mjl01100
Organism: Mycobacterium sp. JLS (Prokaryotes > Bacteria > Actinomycetota > Mycobacterium)
The steps and any description are KEGG's general ones. This genome's genes are matched to them by orthology.

Leucine biosynthesis, 2-oxoisovalerate => 2-oxoisocaproate (module M00432, complete in this genome):
2. alpha-Isopropylmalate => (2R,3S)-3-Isopropylmalate. alpha-Isopropylmalate <=> 2-Isopropylmaleate + H2O (R03968, EC 4.2.1.33). Catalysed by 3-isopropylmalate/(R)-2-methylmalate dehydratase large subunit: Mjls_1901; 3-isopropylmalate/(R)-2-methylmalate dehydratase small subunit: Mjls_1902. Then: (2R,3S)-3-Isopropylmalate <=> 2-Isopropylmaleate + H2O (R04001, EC 4.2.1.33). Catalysed by 3-isopropylmalate/(R)-2-methylmalate dehydratase large subunit: Mjls_1901; 3-isopropylmalate/(R)-2-methylmalate dehydratase small subunit: Mjls_1902.
3. (2R,3S)-3-Isopropylmalate <=> 4-Methyl-2-oxopentanoate. (2R,3S)-3-Isopropylmalate + NAD+ <=> (2S)-2-Isopropyl-3-oxosuccinate + NADH + H+ (R04426, EC 1.1.1.85). Catalysed by 3-isopropylmalate dehydrogenase: Mjls_1891, Mjls_2611. Then: 4-Methyl-2-oxopentanoate + CO2 <=> (2S)-2-Isopropyl-3-oxosuccinate (R01652). Non-enzymatic.

Pyruvate oxidation, pyruvate => acetyl-CoA (module M00307, complete in this genome):
1. Pyruvate + Thiamin diphosphate => 2-(alpha-Hydroxyethyl)thiamine diphosphate. Pyruvate + Thiamin diphosphate <=> 2-(alpha-Hydroxyethyl)thiamine diphosphate + CO2 (R00014, EC 1.2.4.1, 2.2.1.6). Catalysed by pyruvate dehydrogenase E1 component subunit alpha: Mjls_1119; pyruvate dehydrogenase E1 component subunit beta: Mjls_1120; pyruvate dehydrogenase E1 component: Mjls_3373; acetolactate synthase I/II/III large subunit: Mjls_1886, Mjls_2953, Mjls_4777; acetolactate synthase I/III small subunit: Mjls_1887.
2. 2-(alpha-Hydroxyethyl)thiamine diphosphate + Enzyme N6-(lipoyl)lysine <=> [Dihydrolipoyllysine-residue acetyltransferase] S-acetyldihydrolipoyllysine + Thiamin diphosphate (R03270, EC 1.2.4.1). Catalysed by pyruvate dehydrogenase E1 component subunit alpha: Mjls_1119; pyruvate dehydrogenase E1 component subunit beta: Mjls_1120; pyruvate dehydrogenase E1 component: Mjls_3373.
3. [Dihydrolipoyllysine-residue acetyltransferase] S-acetyldihydrolipoyllysine => Acetyl-CoA + Enzyme N6-(dihydrolipoyl)lysine. Acetyl-CoA + Enzyme N6-(dihydrolipoyl)lysine <=> CoA + [Dihydrolipoyllysine-residue acetyltransferase] S-acetyldihydrolipoyllysine (R02569, EC 2.3.1.12). Catalysed by pyruvate dehydrogenase E2 component (dihydrolipoyllysine-residue acetyltransferase): Mjls_1121, Mjls_3324.
* Alternative to steps 1-3: Pyruvate <=> Acetyl-CoA. Pyruvate + CoA + NAD+ <=> Acetyl-CoA + CO2 + NADH + H+ (R00209, EC 1.2.1.104). Catalysed by pyruvate dehydrogenase E1 component subunit alpha: Mjls_1119; pyruvate dehydrogenase E1 component subunit beta: Mjls_1120; pyruvate dehydrogenase E1 component: Mjls_3373; dihydrolipoyl dehydrogenase: Mjls_0624; pyruvate dehydrogenase E2 component (dihydrolipoyllysine-residue acetyltransferase): Mjls_1121, Mjls_3324. Alternatively: 2 Reduced ferredoxin + Acetyl-CoA + CO2 + 2 H+ <=> 2 Oxidized ferredoxin + Pyruvate + CoA (R01196, EC 1.2.7.1, 1.2.7.11). Catalysed by 2-oxoglutarate/2-oxoacid ferredoxin oxidoreductase subunit alpha: Mjls_3572; 2-oxoglutarate/2-oxoacid ferredoxin oxidoreductase subunit beta: Mjls_3571; pyruvate-ferredoxin/flavodoxin oxidoreductase: Mjls_5233. Alternatively: Pyruvate + CoA + Oxidized flavodoxin <=> Acetyl-CoA + CO2 + Reduced flavodoxin (R10866, EC 1.2.8.1). Catalysed by pyruvate-ferredoxin/flavodoxin oxidoreductase: Mjls_5233.
4. Enzyme N6-(dihydrolipoyl)lysine <=> Enzyme N6-(lipoyl)lysine. Reaction R07618 (Mjls_0624), as in step 6 of module M00009.

dTDP-L-Rha biosynthesis, Glc-1P => dTDP-L-Rha (module M00793, complete in this genome):
1. D-Glucose 1-phosphate <=> dTDP-glucose. dTTP + D-Glucose 1-phosphate <=> Diphosphate + dTDP-glucose (R02328, EC 2.7.7.24). Catalysed by glucose-1-phosphate thymidylyltransferase: Mjls_0423.
2. dTDP-glucose <=> dTDP-4-oxo-6-deoxy-D-glucose. dTDP-glucose <=> dTDP-4-oxo-6-deoxy-D-glucose + H2O (R06513, EC 4.2.1.46). Catalysed by dTDP-glucose 4,6-dehydratase: Mjls_1093.
3. dTDP-4-oxo-6-deoxy-D-glucose <=> dTDP-4-dehydro-beta-L-rhamnose (R06514, EC 5.1.3.13). Catalysed by dTDP-4-dehydrorhamnose 3,5-epimerase: Mjls_1092.
4. dTDP-4-dehydro-beta-L-rhamnose <=> dTDP-L-rhamnose. dTDP-L-rhamnose + NADP+ <=> dTDP-4-dehydro-beta-L-rhamnose + NADPH + H+ (R02777, EC 1.1.1.133). Catalysed by dTDP-4-dehydrorhamnose reductase: Mjls_1355.

Glycogen biosynthesis, glucose-1P => glycogen/starch (module M00854, complete in this genome):
1. D-Glucose 1-phosphate <=> UDP-glucose. Reaction R00289 (Mjls_4668), as in step 3 of module M00549.
2. UDP-glucose <=> Amylose. UDP-glucose + Amylose <=> UDP + Amylose (R00292, EC 2.4.1.11). Catalysed by glycogen synthase: Mjls_1847.
3. From the substrate of step 1: D-Glucose 1-phosphate <=> ADP-glucose. ATP + D-Glucose 1-phosphate <=> Diphosphate + ADP-glucose (R00948, EC 2.7.7.27). Catalysed by glucose-1-phosphate adenylyltransferase: Mjls_4230.
4. ADP-glucose <=> Amylose. Reaction R02421. No gene is listed for this step.
5. Amylose <=> Starch (R02110, EC 2.4.1.18). Catalysed by 1,4-alpha-glucan branching enzyme: Mjls_3847; 1,4-alpha-glucan branching enzyme: Mjls_1848.

Lipoic acid biosynthesis, plants and bacteria, octanoyl-ACP => dihydrolipoyl-E2/H (module M00881, complete in this genome):
1. Octanoyl-[acp] <=> [Lipoyl-carrier protein E2]-N6-octanoyl-L-lysine. Octanoyl-[acp] + Lipoyl-carrier protein E2 <=> [Lipoyl-carrier protein E2]-N6-octanoyl-L-lysine + Acyl-carrier protein (R12427, EC 2.3.1.181). Catalysed by lipoyl(octanoyl) transferase: Mjls_3326.
2. [Lipoyl-carrier protein E2]-N6-octanoyl-L-lysine <=> Enzyme N6-(dihydrolipoyl)lysine. [Lipoyl-carrier protein E2]-N6-octanoyl-L-lysine + [Fe-S] cluster scaffold protein carrying a [4Fe-4S]2+ cluster + 2 S-Adenosyl-L-methionine + 2 Reduced [2Fe-2S] ferredoxin + 8 H+ <=> Enzyme N6-(dihydrolipoyl)lysine + [Fe-S] cluster scaffold protein + 2 Hydrogen sulfide + 4 Fe2+ + 2 L-Methionine + 2 5'-Deoxyadenosine + 2 Oxidized [2Fe-2S] ferredoxin (R12423, EC 2.8.1.8). Catalysed by lipoyl synthase: Mjls_3327.
3. From the substrate of step 1: Octanoyl-[acp] <=> [Glycine cleavage system H]-N6-octanoyl-L-lysine. Octanoyl-[acp] + Glycine cleavage system H <=> [Glycine cleavage system H]-N6-octanoyl-L-lysine + Acyl-carrier protein (R12428, EC 2.3.1.181). Catalysed by lipoyl(octanoyl) transferase: Mjls_3326.
4. [Glycine cleavage system H]-N6-octanoyl-L-lysine <=> Dihydrolipoylprotein. [Glycine cleavage system H]-N6-octanoyl-L-lysine + [Fe-S] cluster scaffold protein carrying a [4Fe-4S]2+ cluster + 2 S-Adenosyl-L-methionine + 2 Reduced [2Fe-2S] ferredoxin + 8 H+ <=> Dihydrolipoylprotein + [Fe-S] cluster scaffold protein + 2 Hydrogen sulfide + 4 Fe2+ + 2 L-Methionine + 2 5'-Deoxyadenosine + 2 Oxidized [2Fe-2S] ferredoxin (R12424, EC 2.8.1.8). Catalysed by lipoyl synthase: Mjls_3327.

Proline metabolism (module M00972, complete in this genome):
1. L-Ornithine <=> L-Glutamate 5-semialdehyde. L-Ornithine + 2-Oxoglutarate <=> L-Glutamate 5-semialdehyde + L-Glutamate (R00667, EC 2.6.1.13). Catalysed by ornithine--oxo-acid transaminase: Mjls_1020.
2. L-Glutamate 5-semialdehyde <=> (S)-1-Pyrroline-5-carboxylate. L-Glutamate 5-semialdehyde <=> (S)-1-Pyrroline-5-carboxylate + H2O (R03314). Non-enzymatic.
3. (S)-1-Pyrroline-5-carboxylate <=> L-Proline. L-Proline + NAD+ <=> (S)-1-Pyrroline-5-carboxylate + NADH + H+ (R01248, EC 1.5.1.2). Catalysed by pyrroline-5-carboxylate reductase: Mjls_0661. Alternatively: L-Proline + NADP+ <=> (S)-1-Pyrroline-5-carboxylate + NADPH + H+ (R01251, EC 1.5.1.2). Catalysed by pyrroline-5-carboxylate reductase: Mjls_0661.
4. L-Proline <=> (S)-1-Pyrroline-5-carboxylate. L-Proline + Quinone <=> (S)-1-Pyrroline-5-carboxylate + Hydroquinone (R01253, EC 1.5.5.2). Catalysed by proline dehydrogenase: Mjls_4255.

Serine biosynthesis, glycerate-3P => serine (module M00020, complete in this genome):
1. 3-Phospho-D-glycerate <=> 3-Phosphonooxypyruvate. 3-Phospho-D-glycerate + NAD+ <=> 3-Phosphonooxypyruvate + NADH + H+ (R01513, EC 1.1.1.95). Catalysed by D-3-phosphoglycerate dehydrogenase / 2-oxoglutarate reductase: Mjls_1890.
2. 3-Phosphonooxypyruvate <=> O-Phospho-L-serine. O-Phospho-L-serine + 2-Oxoglutarate <=> 3-Phosphonooxypyruvate + L-Glutamate (R04173, EC 2.6.1.52). Catalysed by phosphoserine aminotransferase: Mjls_4847.
3. O-Phospho-L-serine <=> L-Serine. O-Phospho-L-serine + H2O <=> L-Serine + Orthophosphate (R00582, EC 3.1.3.3). Catalysed by phosphoserine phosphatase: Mjls_1834.

C10-C20 isoprenoid biosynthesis, bacteria (module M00364, complete in this genome):
1. Dimethylallyl diphosphate + Isopentenyl diphosphate <=> Geranyl diphosphate. Dimethylallyl diphosphate + Isopentenyl diphosphate <=> Diphosphate + Geranyl diphosphate (R01658, EC 2.5.1.1). Catalysed by geranylgeranyl diphosphate synthase, type I: Mjls_2291, Mjls_3280, Mjls_5453; geranylgeranyl diphosphate synthase, type II: Mjls_2351.
2. Geranyl diphosphate + Isopentenyl diphosphate <=> trans,trans-Farnesyl diphosphate. Geranyl diphosphate + Isopentenyl diphosphate <=> Diphosphate + trans,trans-Farnesyl diphosphate (R02003, EC 2.5.1.10). Catalysed by geranylgeranyl diphosphate synthase, type I: Mjls_2291, Mjls_3280, Mjls_5453; geranylgeranyl diphosphate synthase, type II: Mjls_2351.
3. trans,trans-Farnesyl diphosphate + Isopentenyl diphosphate <=> Geranylgeranyl diphosphate. trans,trans-Farnesyl diphosphate + Isopentenyl diphosphate <=> Diphosphate + Geranylgeranyl diphosphate (R02061, EC 2.5.1.29). Catalysed by geranylgeranyl diphosphate synthase, type I: Mjls_2291, Mjls_3280, Mjls_5453; geranylgeranyl diphosphate synthase, type II: Mjls_2351.

Proline biosynthesis, glutamate => proline (module M00015, complete in this genome):
1. L-Glutamate <=> L-Glutamyl 5-phosphate. ATP + L-Glutamate <=> ADP + L-Glutamyl 5-phosphate (R00239, EC 2.7.2.11). Catalysed by glutamate 5-kinase: Mjls_3552.
2. L-Glutamyl 5-phosphate <=> L-Glutamate 5-semialdehyde. L-Glutamate 5-semialdehyde + Orthophosphate + NADP+ <=> L-Glutamyl 5-phosphate + NADPH + H+ (R03313, EC 1.2.1.41). Catalysed by glutamate-5-semialdehyde dehydrogenase: Mjls_3543.
3. L-Glutamate 5-semialdehyde <=> (S)-1-Pyrroline-5-carboxylate. L-Glutamate 5-semialdehyde <=> (S)-1-Pyrroline-5-carboxylate + H2O (R03314). Non-enzymatic.
4. (S)-1-Pyrroline-5-carboxylate <=> L-Proline. Reaction R01251 (Mjls_0661), as in step 3 of module M00972.

Propanoyl-CoA metabolism, propanoyl-CoA => succinyl-CoA (module M00741, complete in this genome):
1. Propanoyl-CoA <=> (S)-Methylmalonyl-CoA. ATP + Propanoyl-CoA + HCO3- <=> ADP + Orthophosphate + (S)-Methylmalonyl-CoA (R01859, EC 6.4.1.3). Catalysed by acetyl-CoA/propionyl-CoA/long-chain acyl-CoA carboxylase, biotin carboxylase, biotin carboxyl carrier protein: Mjls_1325; acetyl-CoA/propionyl-CoA carboxylase carboxyl transferase subunit: Mjls_3379; propionyl-CoA/long-chain acyl-CoA carboxylase carboxyl transferase subunit: Mjls_1330; acyl-CoA carboxylase epsilon subunit: Mjls_1329.
2. (S)-Methylmalonyl-CoA <=> (R)-Methylmalonyl-CoA. (R)-Methylmalonyl-CoA <=> (S)-Methylmalonyl-CoA (R02765, EC 5.1.99.1). Catalysed by methylmalonyl-CoA/ethylmalonyl-CoA epimerase: Mjls_3851.
3. (R)-Methylmalonyl-CoA <=> Succinyl-CoA (R00833, EC 5.4.99.2). Catalysed by methylmalonyl-CoA mutase: Mjls_3133, Mjls_3134; methylmalonyl-CoA mutase, N-terminal domain: Mjls_3812; methylmalonyl-CoA mutase, C-terminal domain: Mjls_3811.

Dissimilatory nitrate reduction, nitrate => ammonia (module M00530, complete in this genome):
1. Nitrate <=> Nitrite. Nitrite + Acceptor + H2O <=> Nitrate + Reduced acceptor (R00798, EC 1.7.99.-). Catalysed by nitrate reductase / nitrite oxidoreductase, alpha subunit: Mjls_1289; nitrate reductase / nitrite oxidoreductase, beta subunit: Mjls_1288; nitrate reductase gamma subunit: Mjls_1286. Alternatively: Nitrate + Hydroquinone <=> Nitrite + Quinone + H2O (R09497, EC 1.7.5.1). Catalysed by nitrate reductase / nitrite oxidoreductase, alpha subunit: Mjls_1289; nitrate reductase / nitrite oxidoreductase, beta subunit: Mjls_1288; nitrate reductase gamma subunit: Mjls_1286.
2. Nitrite <=> Ammonia. Ammonia + 3 NAD+ + 2 H2O <=> Nitrite + 3 NADH + 3 H+ (R00787, EC 1.7.1.15, 1.7.1.4). Catalysed by nitrite reductase (NADH) large subunit: Mjls_0248; nitrite reductase (NADH) small subunit: Mjls_0249; nitrite reductase [NAD(P)H] small subunit: Mjls_3243; nitrite reductase [NAD(P)H] large subunit: Mjls_3242.

Phthalate degradation, phthalate => protocatechuate (module M00636, complete in this genome):
1. Phthalate <=> Phthalate 3,4-cis-dihydrodiol. Phthalate + Oxygen + NADH + H+ <=> Phthalate 3,4-cis-dihydrodiol + NAD+ (R09227, EC 1.14.12.-). Catalysed by phthalate 3,4-dioxygenase subunit alpha: Mjls_1595; phthalate 3,4-dioxygenase subunit beta: Mjls_1596; phthalate 3,4-dioxygenase ferredoxin reductase component: Mjls_1599.
2. Phthalate 3,4-cis-dihydrodiol <=> 3,4-Dihydroxyphthalate. Phthalate 3,4-cis-dihydrodiol + NAD+ <=> 3,4-Dihydroxyphthalate + NADH + H+ (R09228, EC 1.3.1.-). Catalysed by phthalate 3,4-cis-dihydrodiol dehydrogenase: Mjls_1598.
3. 3,4-Dihydroxyphthalate <=> 3,4-Dihydroxybenzoate. 3,4-Dihydroxyphthalate <=> 3,4-Dihydroxybenzoate + CO2 (R01634, EC 4.1.1.69). Catalysed by 3,4-dihydroxyphthalate decarboxylase: Mjls_1657.

Phosphatidylethanolamine (PE) biosynthesis, PA => PS => PE (module M00093, complete in this genome):
1. Phosphatidate <=> CDP-diacylglycerol. CTP + Phosphatidate <=> Diphosphate + CDP-diacylglycerol (R01799, EC 2.7.7.41). Catalysed by phosphatidate cytidylyltransferase: Mjls_1986.
2. CDP-diacylglycerol <=> Phosphatidylserine. CDP-diacylglycerol + L-Serine <=> CMP + Phosphatidylserine (R01800, EC 2.7.8.8). Catalysed by CDP-diacylglycerol---serine O-phosphatidyltransferase: Mjls_0584.
3. Phosphatidylserine <=> Phosphatidylethanolamine. Phosphatidylserine <=> Phosphatidylethanolamine + CO2 (R02055, EC 4.1.1.65). Catalysed by phosphatidylserine decarboxylase: Mjls_0585.

GDP-Man biosynthesis, Fru-6P => GDP-Man (module M01000, complete in this genome):
1. D-Fructose 6-phosphate <=> D-Mannose 6-phosphate. D-Mannose 6-phosphate <=> D-Fructose 6-phosphate (R00772, EC 5.3.1.8). Catalysed by mannose-6-phosphate isomerase: Mjls_1366.
2. D-Mannose 6-phosphate <=> D-Mannose 1-phosphate (R01818, EC 5.4.2.8). Catalysed by phosphomannomutase: Mjls_1268, Mjls_1364.
3. D-Mannose 1-phosphate <=> GDP-mannose. GTP + D-Mannose 1-phosphate <=> Diphosphate + GDP-mannose (R00885, EC 2.7.7.13). Catalysed by mannose-1-phosphate guanylyltransferase: Mjls_1357.

Cysteine biosynthesis, serine => cysteine (module M00021, complete in this genome):
1. L-Serine <=> O-Acetyl-L-serine. L-Serine + Acetyl-CoA <=> O-Acetyl-L-serine + CoA (R00586, EC 2.3.1.30). Catalysed by serine O-acetyltransferase: Mjls_0963.
2. O-Acetyl-L-serine + Hydrogen sulfide <=> L-Cysteine. O-Acetyl-L-serine + Hydrogen sulfide <=> L-Cysteine + Acetate (R00897, EC 2.5.1.47). Catalysed by cysteine synthase: Mjls_5214.

Phosphate acetyltransferase-acetate kinase pathway, acetyl-CoA => acetate (module M00579, complete in this genome):
1. Acetyl-CoA <=> Acetyl phosphate. Acetyl-CoA + Orthophosphate <=> CoA + Acetyl phosphate (R00230, EC 2.3.1.8). Catalysed by phosphate acetyltransferase: Mjls_0527.
2. Acetyl phosphate <=> Acetate. ATP + Acetate <=> ADP + Acetyl phosphate (R00315, EC 2.7.2.1). Catalysed by acetate kinase: Mjls_0528.

UDP-GlcA/GalA biosynthesis, UDP-Glc => UDP-GlcA => UDP-GalA (module M00999, complete in this genome):
1. UDP-glucose <=> UDP-glucuronate. UDP-glucose + H2O + 2 NAD+ <=> UDP-glucuronate + 2 NADH + 2 H+ (R00286, EC 1.1.1.22). Catalysed by UDPglucose 6-dehydrogenase: Mjls_0966.
2. UDP-glucuronate <=> UDP-D-galacturonate (R01385, EC 5.1.3.6). Catalysed by UDP-glucuronate 4-epimerase: Mjls_3741.

UDP-Galf biosynthesis, UDP-Glc => UDP-Galf (module M01004, complete in this genome):
1. UDP-glucose <=> UDP-alpha-D-galactose (R00291, EC 5.1.3.2). Catalysed by UDP-glucose 4-epimerase: Mjls_0409, Mjls_0664, Mjls_3364, Mjls_4354, Mjls_4886, Mjls_5175.
2. UDP-alpha-D-galactose <=> UDP-alpha-D-galactofuranose (R00505, EC 5.4.99.9). Catalysed by UDP-galactopyranose mutase: Mjls_5401.

Meromycolic acid biosynthesis, initiation and elongation FAS II (KasA and KasB) (module M00886, partly present):
1. Acetyl-CoA <=> Malonyl-CoA. Reaction R00742 (Mjls_1415, Mjls_1325, Mjls_3379), as in step 1 of module M00082.
2. Malonyl-CoA + Acyl-carrier protein <=> Malonyl-[acyl-carrier protein]. Reaction R01626 (Mjls_0992, Mjls_3375, Mjls_3661), as in step 2 of module M00082.
3. Long-chain acyl-CoA + Malonyl-[acyl-carrier protein] => Long-chain 3-oxoacyl-[acyl-carrier protein]. Reaction R13257. No gene is listed for this step.
4. From the product of step 2: Long-chain acyl-[acyl-carrier protein] + Malonyl-[acyl-carrier protein] => Long-chain 3-oxoacyl-[acyl-carrier protein]. Long-chain acyl-[acyl-carrier protein] + Malonyl-[acyl-carrier protein] <=> Long-chain 3-oxoacyl-[acyl-carrier protein] + CO2 + Acyl-carrier protein (R13258, EC 2.3.1.293). Catalysed by meromycolic acid 3-oxoacyl-[acyl-carrier protein] synthase I: Mjls_3377.
5. Long-chain 3-oxoacyl-[acyl-carrier protein] => Long-chain (3R)-3-hydroxyacyl-[acyl-carrier protein]. Long-chain (3R)-3-hydroxyacyl-[acyl-carrier protein] + NADP+ <=> Long-chain 3-oxoacyl-[acyl-carrier protein] + NADPH + H+ (R13259, EC 1.1.1.-). Catalysed by meromycolic acid 3-oxoacyl-[acyl-carrier protein] reductase: Mjls_2493.
6. Long-chain (3R)-3-hydroxyacyl-[acyl-carrier protein] => Long-chain trans-2-enoyl-[acyl-carrier protein]. Long-chain (3R)-3-hydroxyacyl-[acyl-carrier protein] <=> Long-chain trans-2-enoyl-[acyl-carrier protein] + H2O (R13260, EC 4.2.1.-). Catalysed by meromycolic acid (3R)-3-hydroxyacyl-[acyl-carrier protein] dehydratase HadA: Mjls_0946; meromycolic acid (3R)-3-hydroxyacyl-[acyl-carrier protein] dehydratase HadB: Mjls_0947; meromycolic acid (3R)-3-hydroxyacyl-[acyl-carrier protein] dehydratase HadAB: Mjls_5703.
7. Long-chain trans-2-enoyl-[acyl-carrier protein] => Long-chain acyl-[acyl-carrier protein]. Long-chain acyl-[acyl-carrier protein] + NAD+ <=> Long-chain trans-2-enoyl-[acyl-carrier protein] + NADH + H+ (R13261, EC 1.3.1.118). Catalysed by meromycolic acid enoyl-[acyl-carrier protein] reductase: Mjls_2494.
8. From the product of step 2: Very-long-chain acyl-[acyl-carrier protein] + Malonyl-[acyl-carrier protein] => Very-long-chain 3-oxoacyl-[acyl-carrier protein]. Very-long-chain acyl-[acyl-carrier protein] + Malonyl-[acyl-carrier protein] <=> Very-long-chain 3-oxoacyl-[acyl-carrier protein] + CO2 + Acyl-carrier protein (R13262, EC 2.3.1.293). Catalysed by meromycolic acid 3-oxoacyl-[acyl-carrier protein] synthase I: Mjls_3377.
9. Very-long-chain 3-oxoacyl-[acyl-carrier protein] => Very-long-chain (3R)-3-hydroxyacyl-[acyl-carrier protein]. Very-long-chain (3R)-3-hydroxyacyl-[acyl-carrier protein] + NADP+ <=> Very-long-chain 3-oxoacyl-[acyl-carrier protein] + NADPH + H+ (R13263, EC 1.1.1.-). Catalysed by meromycolic acid 3-oxoacyl-[acyl-carrier protein] reductase: Mjls_2493.
10. Very-long-chain (3R)-3-hydroxyacyl-[acyl-carrier protein] => Very-long-chain trans-2-enoyl-[acyl-carrier protein]. Very-long-chain (3R)-3-hydroxyacyl-[acyl-carrier protein] <=> Very-long-chain trans-2-enoyl-[acyl-carrier protein] + H2O (R13264, EC 4.2.1.-). Catalysed by meromycolic acid (3R)-3-hydroxyacyl-[acyl-carrier protein] dehydratase HadA: Mjls_0946; meromycolic acid (3R)-3-hydroxyacyl-[acyl-carrier protein] dehydratase HadB: Mjls_0947; meromycolic acid (3R)-3-hydroxyacyl-[acyl-carrier protein] dehydratase HadAB: Mjls_5703.
11. Very-long-chain trans-2-enoyl-[acyl-carrier protein] => Very-long-chain acyl-[acyl-carrier protein]. Very-long-chain acyl-[acyl-carrier protein] + NAD+ <=> Very-long-chain trans-2-enoyl-[acyl-carrier protein] + NADH + H+ (R13265, EC 1.3.1.118). Catalysed by meromycolic acid enoyl-[acyl-carrier protein] reductase: Mjls_2494.
12. From the product of step 2: Ultra-long-chain mono-unsaturated acyl-[acyl-carrier protein] + Malonyl-[acyl-carrier protein] <=> Ultra-long-chain mono-unsaturated 3-oxo-fatty acyl-[acyl-carrier protein]. Ultra-long-chain mono-unsaturated acyl-[acyl-carrier protein] + Malonyl-[acyl-carrier protein] <=> Ultra-long-chain mono-unsaturated 3-oxo-fatty acyl-[acyl-carrier protein] + CO2 + Acyl-carrier protein (R13266, EC 2.3.1.293). Catalysed by meromycolic acid 3-oxoacyl-[acyl-carrier protein] synthase I: Mjls_3377.
13. Ultra-long-chain mono-unsaturated 3-oxo-fatty acyl-[acyl-carrier protein] <=> Ultra-long-chain mono-unsaturated (3R)-3-hydroxyacyl-[acyl-carrier protein]. Ultra-long-chain mono-unsaturated (3R)-3-hydroxyacyl-[acyl-carrier protein] + NADP+ <=> Ultra-long-chain mono-unsaturated 3-oxo-fatty acyl-[acyl-carrier protein] + NADPH + H+ (R13267, EC 1.1.1.-). Catalysed by meromycolic acid 3-oxoacyl-[acyl-carrier protein] reductase: Mjls_2493.
14. Ultra-long-chain mono-unsaturated (3R)-3-hydroxyacyl-[acyl-carrier protein] <=> Ultra-long-chain mono-unsaturated trans-2-enoyl-[acyl-carrier protein]. Ultra-long-chain mono-unsaturated (3R)-3-hydroxyacyl-[acyl-carrier protein] <=> Ultra-long-chain mono-unsaturated trans-2-enoyl-[acyl-carrier protein] + H2O (R13268, EC 4.2.1.-). Catalysed by meromycolic acid (3R)-3-hydroxyacyl-[acyl-carrier protein] dehydratase HadA: Mjls_0946; meromycolic acid (3R)-3-hydroxyacyl-[acyl-carrier protein] dehydratase HadB: Mjls_0947; meromycolic acid (3R)-3-hydroxyacyl-[acyl-carrier protein] dehydratase HadAB: Mjls_5703.
15. Ultra-long-chain mono-unsaturated trans-2-enoyl-[acyl-carrier protein] <=> Ultra-long-chain mono-unsaturated acyl-[acyl-carrier protein]. Ultra-long-chain mono-unsaturated acyl-[acyl-carrier protein] + NAD+ <=> Ultra-long-chain mono-unsaturated trans-2-enoyl-[acyl-carrier protein] + NADH + H+ (R13269, EC 1.3.1.118). Catalysed by meromycolic acid enoyl-[acyl-carrier protein] reductase: Mjls_2494.
16. From the product of step 2: Ultra-long-chain di-unsaturated acyl-[acyl-carrier protein] + Malonyl-[acyl-carrier protein] <=> Ultra-long-chain di-unsaturated 3-oxo-fatty acyl-[acyl-carrier protein]. Ultra-long-chain di-unsaturated acyl-[acyl-carrier protein] + Malonyl-[acyl-carrier protein] <=> Ultra-long-chain di-unsaturated 3-oxo-fatty acyl-[acyl-carrier protein] + CO2 + Acyl-carrier protein (R13270, EC 2.3.1.294). Catalysed by meromycolic acid 3-oxoacyl-[acyl-carrier protein] synthase II: Mjls_0779, Mjls_3378.
17. Ultra-long-chain di-unsaturated 3-oxo-fatty acyl-[acyl-carrier protein] <=> Ultra-long-chain di-unsaturated (3R)-3-hydroxyacyl-[acyl-carrier protein]. Ultra-long-chain di-unsaturated (3R)-3-hydroxyacyl-[acyl-carrier protein] + NADP+ <=> Ultra-long-chain di-unsaturated 3-oxo-fatty acyl-[acyl-carrier protein] + NADPH + H+ (R13271, EC 1.1.1.-). Catalysed by meromycolic acid 3-oxoacyl-[acyl-carrier protein] reductase: Mjls_2493.
18. Ultra-long-chain di-unsaturated (3R)-3-hydroxyacyl-[acyl-carrier protein] <=> Ultra-long-chain di-unsaturated trans-2-enoyl-[acyl-carrier protein]. Ultra-long-chain di-unsaturated (3R)-3-hydroxyacyl-[acyl-carrier protein] <=> Ultra-long-chain di-unsaturated trans-2-enoyl-[acyl-carrier protein] + H2O (R13272, EC 4.2.1.-). Catalysed by meromycolic acid (3R)-3-hydroxyacyl-[acyl-carrier protein] dehydratase HadB: Mjls_0947; meromycolic acid (3R)-3-hydroxyacyl-[acyl-carrier protein] dehydratase HadC: Mjls_0948; meromycolic acid (3R)-3-hydroxyacyl-[acyl-carrier protein] dehydratase HadD: Mjls_0666.
19. Ultra-long-chain di-unsaturated trans-2-enoyl-[acyl-carrier protein] <=> Ultra-long-chain di-unsaturated acyl-[acyl-carrier protein]. Ultra-long-chain di-unsaturated acyl-[acyl-carrier protein] + NAD+ <=> Ultra-long-chain di-unsaturated trans-2-enoyl-[acyl-carrier protein] + NADH + H+ (R13273, EC 1.3.1.118). Catalysed by meromycolic acid enoyl-[acyl-carrier protein] reductase: Mjls_2494.

Reductive citrate cycle (Arnon-Buchanan cycle) (module M00173, partly present):
1. Acetyl-CoA <=> Pyruvate. Reaction R01196 (Mjls_3572, Mjls_3571, Mjls_5233), as in the alternative to steps 1-3 of module M00307. Alternatively: Reaction R10866 (Mjls_5233), as in the alternative to steps 1-3 of module M00307.
2. Pyruvate <=> Phosphoenolpyruvate. ATP + Pyruvate + H2O <=> AMP + Phosphoenolpyruvate + Orthophosphate (R00199, EC 2.7.9.2). Catalysed by pyruvate, water dikinase: Mjls_3417, Mjls_4026. Alternatively: ATP + Pyruvate + Orthophosphate <=> AMP + Phosphoenolpyruvate + Diphosphate (R00206, EC 2.7.9.1). Catalysed by pyruvate, orthophosphate dikinase: Mjls_4099.
3. Phosphoenolpyruvate <=> Oxaloacetate. Orthophosphate + Oxaloacetate <=> H2O + Phosphoenolpyruvate + CO2 (R00345, EC 4.1.1.31). Catalysed by phosphoenolpyruvate carboxylase: Mjls_2448.
* Alternative to steps 2-3: Pyruvate <=> Oxaloacetate. ATP + Pyruvate + HCO3- <=> ADP + Orthophosphate + Oxaloacetate (R00344, EC 6.4.1.1). Catalysed by pyruvate carboxylase: Mjls_1923.
4. Oxaloacetate <=> (S)-Malate. Reaction R00342. No gene is listed for this step.
5. (S)-Malate <=> Fumarate. Reaction R01082 (Mjls_4353), as in step 9 of module M00009.
6. Fumarate <=> Succinate. Reaction R02164 (Mjls_0243, Mjls_1254, Mjls_1608, Mjls_2241, Mjls_0242, Mjls_1253, Mjls_1256, Mjls_1255), as in step 8 of module M00009.
7. Succinate <=> Succinyl-CoA. Reaction R00405 (Mjls_4706, Mjls_4707), as in step 7 of module M00009.
8. Succinyl-CoA <=> 2-Oxoglutarate. Reaction R01197 (Mjls_3572, Mjls_3571), as in the alternative to steps 4-5 of module M00009.
9. 2-Oxoglutarate <=> Isocitrate. Reaction R00267 (Mjls_1236), as in step 3 of module M00009.
10. Isocitrate <=> cis-Aconitate. Reaction R01900 (Mjls_2486), as in step 2 of module M00009.
11. cis-Aconitate <=> Citrate. Reaction R01325 (Mjls_2486), as in step 2 of module M00009.
12. Citrate <=> (3S)-Citryl-CoA. Reaction R01322. No gene is listed for this step.
13. (3S)-Citryl-CoA <=> Oxaloacetate + Acetyl-CoA. Reaction R00354. No gene is listed for this step.

Tetrahydrofolate biosynthesis, GTP => THF (module M00126, partly present):
1. GTP <=> Formamidopyrimidine nucleoside triphosphate. GTP + H2O <=> Formamidopyrimidine nucleoside triphosphate (R00428, EC 3.5.4.16). Catalysed by GTP cyclohydrolase IA: Mjls_5155.
2. Formamidopyrimidine nucleoside triphosphate <=> 2,5-Diaminopyrimidine nucleoside triphosphate. Formamidopyrimidine nucleoside triphosphate + H2O <=> 2,5-Diaminopyrimidine nucleoside triphosphate + Formate (R05046, EC 3.5.4.16). Catalysed by GTP cyclohydrolase IA: Mjls_5155.
3. 2,5-Diaminopyrimidine nucleoside triphosphate <=> 2,5-Diamino-6-(5'-triphosphoryl-3',4'-trihydroxy-2'-oxopentyl)-amino-4-oxopyrimidine (R05048, EC 3.5.4.16). Catalysed by GTP cyclohydrolase IA: Mjls_5155.
4. 2,5-Diamino-6-(5'-triphosphoryl-3',4'-trihydroxy-2'-oxopentyl)-amino-4-oxopyrimidine <=> 7,8-Dihydroneopterin 3'-triphosphate. 7,8-Dihydroneopterin 3'-triphosphate + H2O <=> 2,5-Diamino-6-(5'-triphosphoryl-3',4'-trihydroxy-2'-oxopentyl)-amino-4-oxopyrimidine (R04639, EC 3.5.4.16). Catalysed by GTP cyclohydrolase IA: Mjls_5155.
5. 7,8-Dihydroneopterin 3'-triphosphate <=> Dihydroneopterin phosphate. Reaction R04638. No gene is listed for this step.
6. Dihydroneopterin phosphate <=> 7,8-Dihydroneopterin. Reaction R04621. No gene is listed for this step.
7. 7,8-Dihydroneopterin <=> 6-(Hydroxymethyl)-7,8-dihydropterin. 7,8-Dihydroneopterin <=> Glycolaldehyde + 6-(Hydroxymethyl)-7,8-dihydropterin (R03504, EC 4.1.2.25). Catalysed by 7,8-dihydroneopterin aldolase/epimerase/oxygenase: Mjls_5153.
8. 6-(Hydroxymethyl)-7,8-dihydropterin <=> 6-Hydroxymethyl-7,8-dihydropterin diphosphate. ATP + 6-(Hydroxymethyl)-7,8-dihydropterin <=> AMP + 6-Hydroxymethyl-7,8-dihydropterin diphosphate (R03503, EC 2.7.6.3). Catalysed by 2-amino-4-hydroxy-6-hydroxymethyldihydropteridine diphosphokinase: Mjls_5152.
9. From the product of step 7: 6-(Hydroxymethyl)-7,8-dihydropterin <=> Dihydropteroate. 6-(Hydroxymethyl)-7,8-dihydropterin + 4-Aminobenzoate <=> Dihydropteroate + H2O (R03066, EC 2.5.1.15). Catalysed by dihydropteroate synthase: Mjls_4236, Mjls_5154.
10. From the product of step 8: 6-Hydroxymethyl-7,8-dihydropterin diphosphate <=> Dihydropteroate. 6-Hydroxymethyl-7,8-dihydropterin diphosphate + 4-Aminobenzoate <=> Diphosphate + Dihydropteroate (R03067, EC 2.5.1.15). Catalysed by dihydropteroate synthase: Mjls_4236, Mjls_5154.
11. Dihydropteroate <=> Dihydrofolate. ATP + Dihydropteroate + L-Glutamate <=> ADP + Orthophosphate + Dihydrofolate (R02237, EC 6.3.2.12, 6.3.2.17). Catalysed by dihydrofolate synthase / folylpolyglutamate synthase: Mjls_3562.
12. Dihydrofolate <=> Tetrahydrofolate. Tetrahydrofolate + NAD+ <=> Dihydrofolate + NADH + H+ (R00936, EC 1.5.1.3). Catalysed by dihydrofolate reductase: Mjls_2100. Alternatively: Tetrahydrofolate + NADP+ <=> Dihydrofolate + NADPH + H+ (R00939, EC 1.5.1.3). Catalysed by dihydrofolate reductase: Mjls_2100.
